Tyrosine metabolism in Bifidobacterium longum subsp. infantis
Subsystem of 1682.258 (emmamglass/ProbioticsAndWomensHealth), a genome-scale metabolic model of Bifidobacterium longum subsp. infantis. It holds 6 reactions and 6 genes.
The model file names no subsystems; reactions are grouped by the subsystem or pathway that their identifiers have in BiGG, VMH, KEGG or MetaCyc, so a group may be only a fragment of its pathway.
Gene identifiers with a prefix, such as blo:BL1090, appear to be sequence matches in KEGG and can belong to other species.

1. 3,4-Dihydroxyphenylglycolaldehyde Reductase (rxn38318_c), EC 1.1.1.1
   3,4-Dihydroxymandelaldehyde + NADH + H+ ⇌ 3,4-Dihydroxyphenylethyleneglycol + NAD  (cytosol)
   Genes: blo:BL1090 or bln:Blon_2241 or rha:RHA1_ro06735

2. 3,4-Dihydroxy-L-Phenylalanine:Oxygen 4,5-Oxidoreductase (Recyclizing) (rxn01494_c), EC 1.13.11.-, 1.13.11.29
   O2 + L-Dopa → 4-(L-Alanin-3-yl)-2-hydroxy-cis,cis-muconate 6-semialdehyde + H+  (cytosol)
   Genes: mtv:RVBD_0781

3. 3-(4-Hydroxyphenyl)pyruvate keto-enol-isomerase (rxn02397_c), EC 5.3.2.1
   p-hydroxyphenylpyruvate → 4-Hydroxy-enol-phenylpyruvate  (cytosol)
   Genes: ter:Tery_1915

4. 5-Oxopent-3-ene-1,2,5-tricarboxylate carboxy-lyase (rxn03041_c), EC 4.1.1.68
   5-Carboxy-2-oxohept-3-enedioate + H+ → 2-Hydroxyhepta-2,4-dienedioate + CO2  (cytosol)
   Genes: say:TPY_2464

5. rxn02885 (rxn02885_c), EC 5.3.2.M1, 5.3.3.-
   2-Oxohept-3-enedioate ⇌ 2-Hydroxyhepta-2,4-dienedioate  (cytosol)
   Genes: say:TPY_2464

6. 4-Hydroxyphenylpyruvate:oxygen oxidoreductase (decarboxylating) (rxn00033_c), EC 1.2.3.13
   2 p-hydroxyphenylpyruvate + O2 → 2 4-Hydroxyphenylacetate + 2 CO2  (cytosol)

Genes: blo:BL1090, bln:Blon_2241, rha:RHA1_ro06735, mtv:RVBD_0781, ter:Tery_1915, say:TPY_2464